Path2Models BMID000000140545: Cyanoamino acid metabolism
Organism: Haloferax volcanii (strain ATCC 29605 / DSM 3757 / JCM 8879 / NBRC 14742 / NCIMB 2012 / VKM B-1768 / DS2)
8 reactions and 16 genes.
The model assigns no subsystems; reactions are grouped by the KEGG pathway of their KEGG reaction, so a group may be only a fragment of its pathway. Arrows are two-way because the pipeline did not curate directions.

1. 5,10-Methylenetetrahydrofolate:glycine hydroxymethyltransferase (MNXR2619_i), EC 2.1.2.1
   (6R)-5,10-methylenetetrahydrofolate + H2O + glycine ⇌ L-serine + (6S)-5,6,7,8-tetrahydrofolate  (intracellular)
   Genes: glyA [HVO_2862] or glyA [HVO_B0004] or ygfZ [HVO_0397] or gcvT [HVO_2404] or MetaCyc_GCOK_3660_MONOMER or MetaCyc_GCOK_2868_MONOMER

2. RXN-5341.c (MNXR22682_i), EC 3.2.1.21
   H2O + linamarin ⇌ beta-D-glucose + 2-hydroxy-2-methylpropanenitrile  (intracellular)
   Genes: HVO_RS14735 [HVO_2087] or HVO_RS14740 [HVO_2088] or MetaCyc_GCOK_3906_MONOMER or MetaCyc_GCOK_2087_MONOMER

3. RXN-9674.c (MNXR23958_i), EC 3.2.1.21
   beta-D-glucose + (2R)-2-hydroxy-2-methylbutanenitrile ⇌ lotaustralin + H2O  (intracellular)
   Genes: HVO_RS14735 [HVO_2087] or HVO_RS14740 [HVO_2088] or MetaCyc_GCOK_3906_MONOMER or MetaCyc_GCOK_2087_MONOMER

4. RXN-9588.c (MNXR12066_i), EC 3.2.1.-, 3.2.1.21
   H2O + dhurrin ⇌ beta-D-glucose + (S)-4-hydroxymandelonitrile  (intracellular)
   Genes: HVO_RS14735 [HVO_2087] or HVO_RS14740 [HVO_2088]

5. amygdalin beta-glucosidase (MNXR8496_i), EC 3.2.1.117, 3.2.1.21
   H2O + (R)-amygdalin ⇌ (R)-prunasin + D-glucopyranose  (intracellular)
   Genes: HVO_RS14735 [HVO_2087] or HVO_RS14740 [HVO_2088]

6. (R)-Prunasin beta-D-glucohydrolase (MNXR8497_i), EC 3.2.1.118, 3.2.1.21
   H2O + (R)-prunasin ⇌ mandelonitrile + D-glucopyranose  (intracellular)
   Genes: HVO_RS14735 [HVO_2087] or HVO_RS14740 [HVO_2088]

7. L-Asparagine amidohydrolase (MNXR842_i), EC 3.5.1.1, 3.5.1.38, 3.5.5.4
   NH4(+) + L-aspartate(1-) ⇌ L-asparagine zwitterion + H2O  (intracellular)
   Genes: HVO_RS03205 [HVO_A0302] or HVO_RS09735 [HVO_1050] or HVO_RS02750 [HVO_A0200] or MetaCyc_GCOK_3326_MONOMER or MetaCyc_GCOK_2593_MONOMER

8. L-aspartate:ammonia ligase (AMP-forming) (MNXR844_i), EC 6.3.1.1, 6.3.5.4
   H(+) + diphosphate(3-) + AMP + L-asparagine zwitterion ⇌ NH4(+) + ATP + L-aspartate(1-)  (intracellular)
   Genes: HVO_RS09735 [HVO_1050] or HVO_RS02750 [HVO_A0200] or HVO_RS03205 [HVO_A0302] or MetaCyc_GCOK_3221_MONOMER or MetaCyc_GCOK_1054_MONOMER